Path2Models BMID000000140389: Pyruvate metabolism
Organism: Brucella suis VBI22
46 reactions and 82 genes.
The model assigns no subsystems; reactions are grouped by the KEGG pathway of their KEGG reaction, so a group may be only a fragment of its pathway. Arrows are two-way because the pipeline did not curate directions.

reaction | equation | compartment | EC | gene rule | PMID
MNXR341_i: Acetyl-CoA:acetyl-CoA C-acetyltransferase | CoA + acetoacetyl-CoA(4-) ⇌ 2 acetyl-CoA(4-) | intracellular | 2.3.1.16, 2.3.1.9 | BSVBI22_A1768 or BSVBI22_B0444 or BSVBI22_B0786 | -
MNXR15075_i: acetyl-CoA:enzyme N6-(dihydrolipoyl)lysine S-acetyltransferase | dihydrolipoylprotein + acetyl-CoA(4-) ⇌ CoA + [Dihydrolipoyllysine-residue acetyltransferase] S-acetyldihydrolipoyllysine | intracellular | 2.3.1.12 | BSVBI22_A1123 or BSVBI22_B0033 or BSVBI22_A1122 or BSVBI22_A1124 or BSVBI22_A1125 or BSVBI22_A1914 or BSVBI22_B0521 | -
MNXR59470_i: R03270 | H(+) + [Dihydrolipoyllysine-residue acetyltransferase] S-acetyldihydrolipoyllysine + Thiamine diphosphate ⇌ 2-Hydroxyethyl-ThPP + Enzyme N6-(lipoyl)lysine | intracellular | 1.2.4.1 | BSVBI22_A1124 or BSVBI22_A1125 or BSVBI22_A1122 or BSVBI22_A1123 or BSVBI22_A1914 or BSVBI22_B0033 or BSVBI22_B0521 | -
MNXR59103_i: pyruvate:thiamin diphosphate acetaldehydetransferase (decarboxylating) | H(+) + H(+) + pyruvate + Thiamine diphosphate ⇌ CO(2) + 2-Hydroxyethyl-ThPP | intracellular | 1.2.4.1, 2.2.1.6, 4.1.1.1 | BSVBI22_A1124 or BSVBI22_A1125 or BSVBI22_A1382 or BSVBI22_A1383 or BSVBI22_B0936 or BSVBI22_A1122 or BSVBI22_A1123 or BSVBI22_A1914 or BSVBI22_B0033 or BSVBI22_B0521 or MetaCyc_GJTI_1144_MONOMER or MetaCyc_GJTI_1145_MONOMER | -
MNXR4383_i: ATP:oxaloacetate carboxy-lyase (transphosphorylating;phosphoenolpyruvate-forming) | CO(2) + ADP + phosphoenolpyruvate ⇌ ATP + oxaloacetate | intracellular | 4.1.1.49 | BSVBI22_A2085 or MetaCyc_GJTI_2132_MONOMER | -
MNXR3464_i: (S)-malate:NAD+ oxidoreductase | H(+) + NADH(2-) + oxaloacetate ⇌ NAD(+) + (S)-malate | intracellular | 1.1.1.299, 1.1.1.37, 1.1.1.38 | BSVBI22_A1923 | -
MNXR2338_i: (S)-malate hydro-lyase (fumarate-forming) | H2O + fumarate(2-) ⇌ (S)-malate | intracellular | 4.2.1.2 | BSVBI22_A0957 or BSVBI22_B0188 or MetaCyc_GJTI_2417_MONOMER or MetaCyc_GJTI_971_MONOMER | -
MNXR3471_i: (S)-Malate:NADP+ oxidoreductase(oxaloacetate-decarboxylating) | CO(2) + pyruvate + NADPH ⇌ NADP(+) + (S)-malate | intracellular | 1.1.1.38, 1.1.1.39, 1.1.1.40, 4.1.1.3 | BSVBI22_A1013 or MetaCyc_GJTI_2465_MONOMER or MetaCyc_GJTI_1030_MONOMER or MetaCyc_GJTI_1967_MONOMER | -
MNXR3388_i: acetyl-CoA:glyoxylate C-acetyltransferase (thioester-hydrolysing, carboxymethyl-forming) | H2O + acetyl-CoA(4-) + glyoxylate ⇌ H(+) + CoA + (S)-malate | intracellular | 2.3.3.9, 4.1.3.2 | BSVBI22_A1644 or MetaCyc_GJTI_1680_MONOMER | -
MNXR3470_i: (S)-malate:NAD+ oxidoreductase (decarboxylating) | NAD(+) + (S)-malate ⇌ NADH(2-) + CO(2) + pyruvate | intracellular | 1.1.1.38, 1.1.1.39, 1.1.1.40, 4.1.1.3 | BSVBI22_A1013 or MetaCyc_GJTI_2465_MONOMER or MetaCyc_GJTI_1030_MONOMER or MetaCyc_GJTI_1967_MONOMER | -
MNXR56605_i: pyruvate:ferredoxin 2-oxidoreductase (CoA-acetylating) | H(+) + CO(2) + reduced ferredoxin + acetyl-CoA(4-) ⇌ CoA + oxidized ferredoxin + pyruvate | intracellular | 1.2.7.-, 1.2.7.1 | BSVBI22_A1122 or BSVBI22_A1123 or BSVBI22_A1124 or BSVBI22_A1125 or BSVBI22_A1914 or BSVBI22_B0033 or BSVBI22_B0521 | -
MNXR4545_i: ATP:pyruvate 2-O-phosphotransferase | pyruvate + ATP ⇌ H(+) + ADP + phosphoenolpyruvate | intracellular | 2.7.1.40 | BSVBI22_A1744 or BSVBI22_A0690 or MetaCyc_GJTI_1781_MONOMER | -
MNXR4389_i: ATP:pyruvate,phosphate phosphotransferase | pyruvate + ATP + phosphate ⇌ H(+) + diphosphate(3-) + AMP + phosphoenolpyruvate | intracellular | 2.7.9.1 | BSVBI22_A0501 or MetaCyc_GJTI_506_MONOMER | -
MNXR15015_i: NTP:pyruvate O2-phosphotransferase | pyruvate + ribonucleoside triphosphate ⇌ ribonucleoside diphosphate + phosphoenolpyruvate | intracellular | 2.7.1.40 | BSVBI22_A1744 | -
MNXR4381_i: phosphate:oxaloacetate carboxy-lyase (adding phosphate;phosphoenolpyruvate-forming) | H(+) + oxaloacetate + phosphate ⇌ CO(2) + H2O + phosphoenolpyruvate | intracellular | 4.1.1.31 | BSVBI22_A2085 | -
MNXR55831_i: GTP:oxaloacetate carboxy-lyase (adding GTP;phosphoenolpyruvate-forming) | H(+) + oxaloacetate + GTP ⇌ CO(2) + GDP(2-) + phosphoenolpyruvate | intracellular | 4.1.1.32 | BSVBI22_A2085 or MetaCyc_GJTI_2132_MONOMER | -
MNXR57656_i: ITP:oxaloacetate carboxy-lyase (adding ITP; phosphoenolpyruvate-forming) | H(+) + CO(2) + phosphoenolpyruvate + IDP ⇌ ITP(3-) + oxaloacetate | intracellular | 4.1.1.32, 4.1.1.49 | BSVBI22_A2085 | -
MNXR4112_i: Pyruvate:carbon-dioxide ligase (ADP-forming) | pyruvate + ATP + bicarbonate ⇌ H(+) + oxaloacetate + ADP + phosphate | intracellular | 6.4.1.1 | BSVBI22_A1777 or MetaCyc_GJTI_1814_MONOMER | -
MNXR6946_i: (S)-Lactate:oxaloacetate oxidoreductase | pyruvate + (S)-malate ⇌ (S)-lactate + oxaloacetate | intracellular | 1.1.99.7 | BSVBI22_B0911 | -
MNXR3190_i: (S)-Lactate:ferricytochrome-c 2-oxidoreductase | 2 H(+) + pyruvate + 2 ferrocytochrome c ⇌ (S)-lactate + 2 ferricytochrome c | intracellular | 1.1.2.3 | BSVBI22_B0911 | -
MNXR1397_i: (R)-Lactate:ferricytochrome-c 2-oxidoreductase | 2 H(+) + pyruvate + 2 ferrocytochrome c ⇌ 2 ferricytochrome c + (R)-lactate | intracellular | 1.1.2.4 | BSVBI22_A1404 | -
MNXR2772_i: (R)-S-Lactoylglutathione hydrolase | H(+) + (R)-lactate + glutathione ⇌ (R)-S-lactoylglutathionate(1-) + H2O | intracellular | 3.1.2.6 | BSVBI22_A1932 or MetaCyc_GJTI_1976_MONOMER | -
MNXR3231_i: (R)-S-Lactoylglutathione methylglyoxal-lyase (isomerizing) | methylglyoxal + glutathione ⇌ (R)-S-lactoylglutathionate(1-) | intracellular | 4.4.1.5 | BSVBI22_A0056 or BSVBI22_A1264 or MetaCyc_GJTI_1287_MONOMER | -
MNXR3212_i: (R)-Lactate:NAD+ oxidoreductase | H(+) + NADH(2-) + pyruvate ⇌ (R)-lactate + NAD(+) | intracellular | 1.1.1.28 | MetaCyc_GJTI_1718_MONOMER | -
MNXR657_i: Acetaldehyde:NAD+ oxidoreductase | H2O + acetaldehyde + NAD(+) ⇌ 2 H(+) + NADH(2-) + acetate | intracellular | 1.17.1.4, 1.2.1.18, 1.2.1.19, 1.2.1.21, 1.2.1.22, 1.2.1.24, 1.2.1.28, 1.2.1.3, 1.2.1.31, 1.2.1.32, 1.2.1.36, 1.2.1.39, 1.2.1.41, 1.2.1.46, 1.2.1.47, 1.2.1.48, 1.2.1.5, 1.2.1.69, 1.2.1.8, 1.5.1.12 | BSVBI22_A0210 or BSVBI22_B0899 or MetaCyc_GJTI_2625_MONOMER or MetaCyc_GJTI_2899_MONOMER or MetaCyc_GJTI_3135_MONOMER or MetaCyc_GJTI_3241_MONOMER or MetaCyc_GJTI_3287_MONOMER or MetaCyc_GJTI_3306_MONOMER or MetaCyc_GJTI_3390_MONOMER or MetaCyc_GJTI_3406_MONOMER or MetaCyc_GJTI_204_MONOMER or MetaCyc_GJTI_212_MONOMER or MetaCyc_GJTI_373_MONOMER | -
MNXR390_i: ATP:acetate phosphotransferase | acetyl phosphate(2-) + ADP ⇌ acetate + ATP | intracellular | 2.7.2.1, 2.7.2.15 | BSVBI22_B0382 or MetaCyc_GJTI_2612_MONOMER | -
MNXR56306_i: ATP:acetate adenylyltransferase | H(+) + acetate + ATP ⇌ diphosphate(3-) + acetyl AMP | intracellular | 6.2.1.1 | BSVBI22_A1807 or BSVBI22_B0446 | -
MNXR56276_i: acetyl adenylate:CoA acetyltransferase | H(+) + AMP + acetyl-CoA(4-) ⇌ CoA + acetyl AMP | intracellular | 6.2.1.1 | BSVBI22_A1807 or BSVBI22_B0446 | -
MNXR8294_i: diphosphate:acetate phosphotransferase | acetyl phosphate(2-) + phosphate ⇌ diphosphate(3-) + acetate | intracellular | 2.7.2.12 | BSVBI22_B0382 | -
MNXR658_i: Acetaldehyde:NADP+ oxidoreductase | H2O + NADP(+) + acetaldehyde ⇌ 2 H(+) + acetate + NADPH | intracellular | 1.2.1.3, 1.2.1.4, 1.2.1.5 | BSVBI22_A0210 or BSVBI22_B0899 | -
MNXR9724_i: Acetate:CoA ligase (ADP-forming) | CoA + acetate + ATP ⇌ acetyl-CoA(4-) + ADP + phosphate | intracellular | 6.2.1.13 | BSVBI22_A1807 or BSVBI22_B0446 or MetaCyc_GJTI_2676_MONOMER or MetaCyc_GJTI_1844_MONOMER | -
MNXR3135_i: acetyl-CoA:3-methyl-2-oxobutanoate C-acetyltransferase (thioester-hydrolysing, carboxymethyl-forming) | H2O + acetyl-CoA(4-) + 3-methyl-2-oxobutanoate ⇌ H(+) + CoA + (2S)-2-isopropylmalate(2-) | intracellular | 2.3.3.13, 4.1.3.12 | BSVBI22_A0675 or BSVBI22_A1560 or MetaCyc_GJTI_1587_MONOMER | -
MNXR358_i: Acetyl-CoA:carbon-dioxide ligase (ADP-forming) | H(+) + malonyl-CoA(5-) + ADP + phosphate ⇌ acetyl-CoA(4-) + ATP + bicarbonate | intracellular | 6.4.1.2 | BSVBI22_A0902 or BSVBI22_A0903 or BSVBI22_A2028 or BSVBI22_A2103 | -
MNXR4175_i: Acetyl-CoA:formate C-acetyltransferase | CoA + pyruvate ⇌ acetyl-CoA(4-) + formate | intracellular | 1.97.1.4, 2.3.1.54 | BSVBI22_A1122 or BSVBI22_A1123 or BSVBI22_A1124 or BSVBI22_A1125 or BSVBI22_A1914 or BSVBI22_B0033 or BSVBI22_B0521 | -
MNXR353_i: acetaldehyde:NAD+ oxidoreductase (CoA-acetylating) | H(+) + NADH(2-) + acetyl-CoA(4-) ⇌ CoA + acetaldehyde + NAD(+) | intracellular | 1.2.1.10 | MetaCyc_GJTI_2625_MONOMER or MetaCyc_GJTI_2899_MONOMER or MetaCyc_GJTI_3135_MONOMER or MetaCyc_GJTI_3241_MONOMER or MetaCyc_GJTI_3287_MONOMER or MetaCyc_GJTI_3306_MONOMER or MetaCyc_GJTI_3390_MONOMER or MetaCyc_GJTI_3406_MONOMER or MetaCyc_GJTI_204_MONOMER or MetaCyc_GJTI_212_MONOMER or MetaCyc_GJTI_373_MONOMER | -
MNXR60456_i: enzyme N6-(dihydrolipoyl)lysine:NAD+ oxidoreductase | H(+) + NADH(2-) + Enzyme N6-(lipoyl)lysine ⇌ dihydrolipoylprotein + NAD(+) | intracellular | 1.8.1.4 | BSVBI22_A1122 or BSVBI22_A1914 or BSVBI22_B0521 or BSVBI22_A1918 or BSVBI22_A1919 or BSVBI22_B0032 or BSVBI22_B0518 or BSVBI22_B0519 or BSVBI22_B0520 or BSVBI22_A1123 or BSVBI22_A1124 or BSVBI22_A1125 or BSVBI22_B0033 | -
MNXR646_i: (R)-Lactaldehyde:NAD+ oxidoreductase | H(+) + NADH(2-) + methylglyoxal ⇌ NAD(+) + (R)-lactaldehyde | intracellular | 1.1.1.21, 1.1.1.78, 1.1.1.79 | BSVBI22_A0005 | -
MNXR3215_i: (S)-Lactate:NAD+ oxidoreductase | H(+) + NADH(2-) + pyruvate ⇌ (S)-lactate + NAD(+) | intracellular | 1.1.1.27 | BSVBI22_B0911 or MetaCyc_GJTI_2465_MONOMER or MetaCyc_GJTI_3147_MONOMER | -
MNXR3204_i: (S)-lactaldehyde:NAD+ oxidoreductase | H2O + (S)-lactaldehyde + NAD(+) ⇌ 2 H(+) + NADH(2-) + (S)-lactate | intracellular | 1.2.1.-, 1.2.1.21, 1.2.1.22 | - | -
MNXR4502_i: acetyl-CoA:phosphate acetyltransferase | CoA + acetyl phosphate(2-) ⇌ acetyl-CoA(4-) + phosphate | intracellular | 2.3.1.8 | MetaCyc_GJTI_1030_MONOMER | -
MNXR429_i: Acetyl-CoA hydrolase | H2O + acetyl-CoA(4-) ⇌ H(+) + CoA + acetate | intracellular | 3.1.2.1 | MetaCyc_GJTI_1072_MONOMER | -
MNXR6073_i: diphosphate:oxaloacetate carboxy-lyase (transphosphorylating;phosphoenolpyruvate-forming) | CO(2) + phosphoenolpyruvate + phosphate ⇌ diphosphate(3-) + oxaloacetate | intracellular | 4.1.1.38 | MetaCyc_GJTI_2132_MONOMER | -
MNXR3932_i: oxaloacetate carboxy-lyase (pyruvate-forming) | H(+) + oxaloacetate ⇌ CO(2) + pyruvate | intracellular | 1.1.1.38, 1.1.1.40, 4.1.1.-, 4.1.1.3 | BSVBI22_A1777 | -
MNXR4414_i: ATP:pyruvate,water phosphotransferase | H2O + pyruvate + ATP ⇌ 2 H(+) + AMP + phosphoenolpyruvate + phosphate | intracellular | 2.7.9.2 | BSVBI22_A1744 | -
MNXR3468_i: (S)-malate:NADP+ oxidoreductase | H(+) + oxaloacetate + NADPH ⇌ NADP(+) + (S)-malate | intracellular | 1.1.1.299, 1.1.1.82 | BSVBI22_A1923 or MetaCyc_GJTI_2465_MONOMER or MetaCyc_GJTI_1967_MONOMER | -
MNXR35686_i: Succinate:ubiquinone oxidoreductase | succinate(2-) + Ubiquinone ⇌ Ubiquinol + fumarate(2-) | intracellular | 1.3.5.1 | BSVBI22_A1897 or BSVBI22_A1898 or BSVBI22_A1899 or BSVBI22_A1900 | -

Genes: BSVBI22_A0210, BSVBI22_B0899, MetaCyc_GJTI_2625_MONOMER, MetaCyc_GJTI_2899_MONOMER, MetaCyc_GJTI_3135_MONOMER, MetaCyc_GJTI_3241_MONOMER, MetaCyc_GJTI_3287_MONOMER, MetaCyc_GJTI_3306_MONOMER, MetaCyc_GJTI_3390_MONOMER, MetaCyc_GJTI_3406_MONOMER, MetaCyc_GJTI_204_MONOMER, MetaCyc_GJTI_212_MONOMER, MetaCyc_GJTI_373_MONOMER, BSVBI22_A1124, BSVBI22_A1125, BSVBI22_A1382, BSVBI22_A1383, BSVBI22_B0936, BSVBI22_A1122, BSVBI22_A1123, BSVBI22_A1914, BSVBI22_B0033, BSVBI22_B0521, MetaCyc_GJTI_1144_MONOMER, MetaCyc_GJTI_1145_MONOMER, BSVBI22_A1744, BSVBI22_A0690, MetaCyc_GJTI_1781_MONOMER, BSVBI22_A1918, BSVBI22_A1919, BSVBI22_B0032, BSVBI22_B0518, BSVBI22_B0519, BSVBI22_B0520, BSVBI22_A2085, MetaCyc_GJTI_2132_MONOMER, BSVBI22_A0957, BSVBI22_B0188, MetaCyc_GJTI_2417_MONOMER, MetaCyc_GJTI_971_MONOMER, BSVBI22_A1923, BSVBI22_A1777, MetaCyc_GJTI_1814_MONOMER, BSVBI22_A1768, BSVBI22_B0444, BSVBI22_B0786, BSVBI22_A0675, BSVBI22_A1560, MetaCyc_GJTI_1587_MONOMER, BSVBI22_B0382, MetaCyc_GJTI_2612_MONOMER, BSVBI22_A0501, MetaCyc_GJTI_506_MONOMER, BSVBI22_A0056, BSVBI22_A1264, MetaCyc_GJTI_1287_MONOMER, BSVBI22_A1404, BSVBI22_A1932, MetaCyc_GJTI_1976_MONOMER, BSVBI22_A1013, MetaCyc_GJTI_2465_MONOMER, MetaCyc_GJTI_1030_MONOMER, MetaCyc_GJTI_1967_MONOMER, BSVBI22_A1644, MetaCyc_GJTI_1680_MONOMER, BSVBI22_B0911, BSVBI22_A1807, BSVBI22_B0446, BSVBI22_A0902, BSVBI22_A0903, BSVBI22_A2028, BSVBI22_A2103, BSVBI22_A0005, MetaCyc_GJTI_3147_MONOMER, MetaCyc_GJTI_2676_MONOMER, MetaCyc_GJTI_1844_MONOMER, BSVBI22_A1897, BSVBI22_A1898, BSVBI22_A1899, BSVBI22_A1900, MetaCyc_GJTI_1718_MONOMER, MetaCyc_GJTI_1072_MONOMER